AGORA2 Escherichia coli P0298942 1: Inositol phosphate metabolism
Organism: Escherichia coli P0298942 1
3 reactions and 1 gene.

1. Myo-Inositol 1-Phosphatase (MI1PP), EC 3.1.3.25
   H2O + 1D-myo-inositol 1-phosphate(2-) → myo-inositol + phosphate  (cytosol)
   Genes: ECP02989421_RS15010
   Rhea 27673; KEGG R01185; MetaNetX MNXR101570

2. Myo-Inositol 3-Phosphatase (MI3PP), EC 3.1.3.25
   H2O + 1D-myo-inositol 3-phosphate(2-) → myo-inositol + phosphate  (cytosol)
   Genes: ECP02989421_RS15010
   Rhea 30742; KEGG R01187; MetaNetX MNXR101574

3. Myo-Inositol 4-Phosphatase (MI4PP), EC 3.1.3.25
   H2O + 1D-myo-inositol 4-phosphate(2-) → myo-inositol + phosphate  (cytosol)
   Genes: ECP02989421_RS15010
   Rhea 30738; KEGG R01186; MetaNetX MNXR101579